# Biosynthesis of secondary metabolites - Rhopilema esculentum (part 2 of 2)
KEGG pathway res01110
Organism: Rhopilema esculentum (Eukaryotes > Animals > other Eumetazoa > Cnidarians)
Projected from a reference pathway through KEGG orthologs, so not all of it need apply to this organism.
Only part of this genome's gene assignments is listed here.

Further reactions
  Phosphatidylcholine <=> (9Z,12Z,15Z)-Octadecatrienoic acid. Phosphatidylcholine + H2O <=> 1-Acyl-sn-glycero-3-phosphocholine + (9Z,12Z,15Z)-Octadecatrienoic acid (R07859, EC 3.1.1.4). Catalysed by secretory phospholipase A2: 135681022, 135684208, 135684221, 135688785, 135689109, 135690794; calcium-independent phospholipase A2: 135692311.
  Phosphatidylethanolamine <=> 1,2-Diacyl-sn-glycerol. Phosphatidylethanolamine + H2O <=> 1,2-Diacyl-sn-glycerol + Ethanolamine phosphate (R02052, EC 3.1.4.62). Catalysed by ceramide phosphoethanolamine synthase / phosphatidylethanolamine phospholipase C: 135693784.
  Phosphatidylethanolamine <=> 1,2-Diacyl-sn-glycerol. CDP-ethanolamine + 1,2-Diacyl-sn-glycerol <=> CMP + Phosphatidylethanolamine (R02057, EC 2.7.8.1). Catalysed by ethanolaminephosphotransferase: 135689098; choline/ethanolamine phosphotransferase: 135685994, 135685995, 135686583.
  Phosphatidylserine <=> Phosphatidylethanolamine. Phosphatidylethanolamine + L-Serine <=> Phosphatidylserine + Ethanolamine (R07376, EC 2.7.8.29). Catalysed by phosphatidylserine synthase 2: 135695571.
  ADP <=> ATP. ATP + NDP <=> ADP + Nucleoside triphosphate (R00331, EC 2.7.4.6). Catalysed by nucleoside-diphosphate kinase: 135681130, 135684559, 135686147; adenylate/nucleoside-diphosphate kinase: 135685071.
  L-Ornithine <=> L-Glutamate 5-semialdehyde. L-Ornithine + 2-Oxoglutarate <=> L-Glutamate 5-semialdehyde + L-Glutamate (R00667, EC 2.6.1.13). Catalysed by ornithine--oxo-acid transaminase: 135696037.
  L-Glutamate 5-semialdehyde <=> L-Glutamyl 5-phosphate. L-Glutamate 5-semialdehyde + Orthophosphate + NADP+ <=> L-Glutamyl 5-phosphate + NADPH + H+ (R03313, EC 1.2.1.41). Catalysed by delta-1-pyrroline-5-carboxylate synthetase: 135696074.
  L-Ornithine <=> Putrescine. L-Ornithine <=> Putrescine + CO2 (R00670, EC 4.1.1.17). Catalysed by ornithine decarboxylase: 135687772, 135688714, 135688715, 135689073, 135689823.
  S-Adenosylmethioninamine + Putrescine <=> Spermidine. S-Adenosylmethioninamine + Putrescine <=> 5'-Methylthioadenosine + Spermidine (R01920, EC 2.5.1.16). Catalysed by spermidine synthase: 135687980, 135688045.
  sn-Glycerol 3-phosphate <=> Glycerone phosphate. sn-Glycerol 3-phosphate + NAD+ <=> Glycerone phosphate + NADH + H+ (R00842, EC 1.1.1.8). Catalysed by glycerol-3-phosphate dehydrogenase (NAD+): 135682640.
  sn-Glycerol 3-phosphate <=> Glycerone phosphate. sn-Glycerol 3-phosphate + FAD <=> Glycerone phosphate + FADH2 (R00848, EC 1.1.5.3). Catalysed by glycerol-3-phosphate dehydrogenase: 135681817.
  sn-Glycerol 3-phosphate <=> 1-Acyl-sn-glycerol 3-phosphate. sn-Glycerol 3-phosphate + Acyl-CoA <=> 1-Acyl-sn-glycerol 3-phosphate + CoA (R00851, EC 2.3.1.15). Catalysed by glycerol-3-phosphate O-acyltransferase 1/2: 135696006; glycerol-3-phosphate O-acyltransferase 3/4: 135696334.
  D-Ribulose 5-phosphate <=> D-Xylulose 5-phosphate (R01529, EC 5.1.3.1). Catalysed by ribulose-phosphate 3-epimerase: 135681551.
  4-Hydroxy-3-polyprenylbenzoate <=> 3,4-Dihydroxy-5-polyprenylbenzoate. 4-Hydroxy-3-polyprenylbenzoate + 2 Reduced [2Fe-2S] ferredoxin + Oxygen + 2 H+ <=> 3,4-Dihydroxy-5-polyprenylbenzoate + 2 Oxidized [2Fe-2S] ferredoxin + H2O (R08770, EC 1.14.15.45). Catalysed by 4-hydroxy-3-polyprenylbenzoate 5-hydroxylase / 2-methoxy-6-polyprenylphenol 4-hydroxylase: 135689808.
  3,4-Dihydroxy-5-polyprenylbenzoate <=> 3-Methoxy-4-hydroxy-5-polyprenylbenzoate. 3,4-Dihydroxy-5-polyprenylbenzoate + S-Adenosyl-L-methionine <=> 3-Methoxy-4-hydroxy-5-polyprenylbenzoate + S-Adenosyl-L-homocysteine (R08771, EC 2.1.1.114). Catalysed by polyprenyldihydroxybenzoate methyltransferase / 3-demethylubiquinol 3-O-methyltransferase: 135685174.
  3-Methoxy-4-hydroxy-5-polyprenylbenzoate <=> 2-Polyprenyl-6-methoxyphenol. 3-Methoxy-4-hydroxy-5-polyprenylbenzoate <=> 2-Polyprenyl-6-methoxyphenol + CO2 (R08772, EC 4.1.1.130). Catalysed by 4-hydroxy-3-methoxy-5-polyprenylbenzoate decarboxylase: 135693785.
  2-Polyprenyl-6-methoxyphenol <=> 2-Polyprenyl-6-methoxy-1,4-benzoquinone. 2-Polyprenyl-6-methoxyphenol + Oxygen <=> 2-Polyprenyl-6-methoxy-1,4-benzoquinone + H2O (R08773, EC 1.14.13.-). Catalysed by 4-hydroxy-3-polyprenylbenzoate 5-hydroxylase / 2-methoxy-6-polyprenylphenol 4-hydroxylase: 135689808.
  2-Polyprenyl-6-methoxy-1,4-benzoquinone <=> 2-Polyprenyl-3-methyl-6-methoxy-1,4-benzoquinone. 2-Polyprenyl-6-methoxy-1,4-benzoquinone + S-Adenosyl-L-methionine <=> 2-Polyprenyl-3-methyl-6-methoxy-1,4-benzoquinone + S-Adenosyl-L-homocysteine (R08774). Catalysed by 2-methoxy-6-polyprenyl-1,4-benzoquinol methylase: 135683281.
  2-Polyprenyl-3-methyl-6-methoxy-1,4-benzoquinone <=> 2-Polyprenyl-3-methyl-5-hydroxy-6-methoxy-1,4-benzoquinone. 2-Polyprenyl-3-methyl-6-methoxy-1,4-benzoquinone + Reduced acceptor + Oxygen <=> 2-Polyprenyl-3-methyl-5-hydroxy-6-methoxy-1,4-benzoquinone + Acceptor + H2O (R08775, EC 1.14.13.-). Catalysed by 3-demethoxyubiquinol 3-hydroxylase: 135692184.
  2-Polyprenyl-3-methyl-5-hydroxy-6-methoxy-1,4-benzoquinone <=> Ubiquinone. 2-Polyprenyl-3-methyl-5-hydroxy-6-methoxy-1,4-benzoquinone + S-Adenosyl-L-methionine <=> Ubiquinone + S-Adenosyl-L-homocysteine (R08781, EC 2.1.1.64). Catalysed by polyprenyldihydroxybenzoate methyltransferase / 3-demethylubiquinol 3-O-methyltransferase: 135685174.
  2-Polyprenyl-3-methyl-6-methoxy-1,4-benzoquinone <=> 2-Polyprenyl-3-methyl-5-hydroxy-6-methoxy-1,4-benzoquinone. 2-Polyprenyl-3-methyl-6-methoxy-1,4-benzoquinone + NADH + Oxygen <=> 2-Polyprenyl-3-methyl-5-hydroxy-6-methoxy-1,4-benzoquinone + NAD+ + H2O (R13408, EC 1.14.13.253). Catalysed by 3-demethoxyubiquinone 3-hydroxylase (NADH): 135692184.
  D-Fructose 6-phosphate <=> D-Fructose 1,6-bisphosphate. ATP + D-Fructose 6-phosphate <=> ADP + D-Fructose 1,6-bisphosphate (R00756, EC 2.7.1.11). Catalysed by 6-phosphofructokinase 1: 135689749.
  D-Fructose 1,6-bisphosphate <=> Glycerone phosphate + D-Glyceraldehyde 3-phosphate (R01068, EC 4.1.2.13). Catalysed by fructose-bisphosphate aldolase, class I: 135683739.
  D-Glyceraldehyde 3-phosphate <=> Glycerone phosphate (R01015, EC 5.3.1.1). Catalysed by triosephosphate isomerase (TIM): 135688152.
  D-Glyceraldehyde 3-phosphate <=> 3-Phospho-D-glyceroyl phosphate. D-Glyceraldehyde 3-phosphate + Orthophosphate + NAD+ <=> 3-Phospho-D-glyceroyl phosphate + NADH + H+ (R01061, EC 1.2.1.12). Catalysed by glyceraldehyde 3-phosphate dehydrogenase (phosphorylating): 135688329.
  D-Glyceraldehyde 3-phosphate + D-Fructose 6-phosphate <=> D-Erythrose 4-phosphate + D-Xylulose 5-phosphate. D-Fructose 6-phosphate + D-Glyceraldehyde 3-phosphate <=> D-Erythrose 4-phosphate + D-Xylulose 5-phosphate (R01067, EC 2.2.1.1). Catalysed by transketolase: 135692664.
  D-Glyceraldehyde 3-phosphate + Sedoheptulose 7-phosphate <=> D-Xylulose 5-phosphate + D-Ribose 5-phosphate. Sedoheptulose 7-phosphate + D-Glyceraldehyde 3-phosphate <=> D-Ribose 5-phosphate + D-Xylulose 5-phosphate (R01641, EC 2.2.1.1). Catalysed by transketolase: 135692664.
  D-Ribose 5-phosphate <=> 5-Phospho-alpha-D-ribose 1-diphosphate. ATP + D-Ribose 5-phosphate <=> AMP + 5-Phospho-alpha-D-ribose 1-diphosphate (R01049, EC 2.7.6.1). Catalysed by ribose-phosphate pyrophosphokinase: 135686686.
  D-Ribose 5-phosphate <=> D-Ribulose 5-phosphate (R01056, EC 5.3.1.6). Catalysed by ribose 5-phosphate isomerase A: 135696167.
  D-Glyceraldehyde 3-phosphate + Sedoheptulose 7-phosphate <=> D-Erythrose 4-phosphate + D-Fructose 6-phosphate. Sedoheptulose 7-phosphate + D-Glyceraldehyde 3-phosphate <=> D-Erythrose 4-phosphate + D-Fructose 6-phosphate (R08575, EC 2.2.1.2). Catalysed by transaldolase: 135692211.
  D-Fructose 6-phosphate <=> D-Fructose 1,6-bisphosphate. D-Fructose 1,6-bisphosphate + H2O <=> D-Fructose 6-phosphate + Orthophosphate (R00762, EC 3.1.3.11). Catalysed by fructose-1,6-bisphosphatase I: 135687310.
  2-Oxoadipate <=> Glutaryl-CoA. 2-Oxoadipate + CoA + NAD+ <=> Glutaryl-CoA + CO2 + NADH + H+ (R01933, EC 1.2.1.-). Catalysed by dihydrolipoyl dehydrogenase: 135686661; 2-oxoglutarate dehydrogenase E2 component (dihydrolipoamide succinyltransferase): 135692143; 2-oxoadipate dehydrogenase E1 component: 135683953.
  Glutaryl-CoA <=> Crotonoyl-CoA. Glutaryl-CoA + Electron-transferring flavoprotein <=> Crotonoyl-CoA + Reduced electron-transferring flavoprotein + CO2 (R02488, EC 1.3.8.6). Catalysed by glutaryl-CoA dehydrogenase: 135695101.
  L-2-Aminoadipate 6-semialdehyde <=> N6-(L-1,3-Dicarboxypropyl)-L-lysine. N6-(L-1,3-Dicarboxypropyl)-L-lysine + NAD+ + H2O <=> L-Glutamate + L-2-Aminoadipate 6-semialdehyde + NADH + H+ (R02313, EC 1.5.1.9). Catalysed by alpha-aminoadipic semialdehyde synthase: 135692723, 135692727.
  N6-(L-1,3-Dicarboxypropyl)-L-lysine <=> L-Lysine. N6-(L-1,3-Dicarboxypropyl)-L-lysine + NAD+ + H2O <=> L-Lysine + 2-Oxoglutarate + NADH + H+ (R00715, EC 1.5.1.7). Catalysed by saccharopine dehydrogenase (NAD+, L-lysine forming): 135690066.
  N6-(L-1,3-Dicarboxypropyl)-L-lysine <=> L-Lysine. N6-(L-1,3-Dicarboxypropyl)-L-lysine + NADP+ + H2O <=> L-Lysine + 2-Oxoglutarate + NADPH + H+ (R00716, EC 1.5.1.8). Catalysed by alpha-aminoadipic semialdehyde synthase: 135692723, 135692727.
  L-2-Aminoadipate <=> L-2-Aminoadipate 6-semialdehyde. L-2-Aminoadipate 6-semialdehyde + NAD+ + H2O <=> L-2-Aminoadipate + NADH + H+ (R03102, EC 1.2.1.31). Catalysed by aldehyde dehydrogenase family 7 member A1: 135687624.
  L-2-Aminoadipate <=> L-2-Aminoadipate 6-semialdehyde. L-2-Aminoadipate 6-semialdehyde + NADP+ + H2O <=> L-2-Aminoadipate + NADPH + H+ (R03103, EC 1.2.1.31). Catalysed by aldehyde dehydrogenase family 7 member A1: 135687624.
  Cephalosporin C <=> (7R)-7-(5-Carboxy-5-oxopentanoyl)aminocephalosporinate. Cephalosporin C + H2O + Oxygen <=> (7R)-7-(5-Carboxy-5-oxopentanoyl)aminocephalosporinate + Ammonia + Hydrogen peroxide (R07400, EC 1.4.3.3). Catalysed by D-amino-acid oxidase: 135683803.
  S-Adenosyl-L-methionine <=> S-Adenosylmethioninamine. S-Adenosyl-L-methionine + H+ <=> S-Adenosylmethioninamine + CO2 (R00178, EC 4.1.1.50). Catalysed by S-adenosylmethionine decarboxylase: 135685231.
  L-Arginine <=> L-Citrulline. 2 L-Arginine + 4 Oxygen + 3 NADPH + 3 H+ <=> 2 Nitric oxide + 2 L-Citrulline + 3 NADP+ + 4 H2O (R00557, EC 1.14.13.39). Catalysed by nitric-oxide synthase, brain: 135683007; nitric-oxide synthase, inducible: 135683698.
  Propanoyl-CoA <=> (S)-Methylmalonyl-CoA. ATP + Propanoyl-CoA + HCO3- <=> ADP + Orthophosphate + (S)-Methylmalonyl-CoA (R01859, EC 6.4.1.3). Catalysed by propionyl-CoA carboxylase alpha subunit: 135684565; propionyl-CoA carboxylase beta subunit: 135684849.
  Isocitrate <=> 2-Oxoglutarate. Isocitrate + NAD+ <=> 2-Oxoglutarate + CO2 + NADH + H+ (R00709, EC 1.1.1.41). Catalysed by isocitrate dehydrogenase (NAD+): 135687355, 135696011, 135696094.
  Isocitrate <=> Oxalosuccinate. Isocitrate + NADP+ <=> Oxalosuccinate + NADPH + H+ (R01899, EC 1.1.1.42). Catalysed by isocitrate dehydrogenase: 135680916, 135687366.
  Oxalosuccinate <=> 2-Oxoglutarate. Oxalosuccinate <=> 2-Oxoglutarate + CO2 (R00268, EC 1.1.1.42). Catalysed by isocitrate dehydrogenase: 135680916, 135687366.
  (S)-Malate <=> Fumarate. (S)-Malate <=> Fumarate + H2O (R01082, EC 4.2.1.2). Catalysed by fumarate hydratase, class II: 135694104.
  D-Glucose 1-phosphate <=> alpha-D-Glucose 6-phosphate (R00959, EC 5.4.2.2). Catalysed by phosphoglucomutase: 135695086; phosphoglucomutase / phosphopentomutase: 135686486.
  alpha-D-Glucose 6-phosphate <=> beta-D-Glucose 6-phosphate (R02739, EC 5.3.1.9). Catalysed by glucose-6-phosphate isomerase: 135691129.
  beta-D-Glucose 6-phosphate <=> D-Glucono-1,5-lactone 6-phosphate. beta-D-Glucose 6-phosphate + NADP+ <=> D-Glucono-1,5-lactone 6-phosphate + NADPH + H+ (R02736, EC 1.1.1.363, 1.1.1.49). Catalysed by glucose-6-phosphate 1-dehydrogenase: 135692798; hexose-6-phosphate dehydrogenase: 135696673.
  D-Glucono-1,5-lactone 6-phosphate <=> 6-Phospho-D-gluconate. D-Glucono-1,5-lactone 6-phosphate + H2O <=> 6-Phospho-D-gluconate (R02035, EC 3.1.1.31). Catalysed by 6-phosphogluconolactonase: 135691302; hexose-6-phosphate dehydrogenase: 135696673.
  6-Phospho-D-gluconate <=> D-Ribulose 5-phosphate. 6-Phospho-D-gluconate + NADP+ <=> D-Ribulose 5-phosphate + CO2 + NADPH + H+ (R01528, EC 1.1.1.44). Catalysed by 6-phosphogluconate dehydrogenase: 135688116.
  6-Phospho-D-gluconate <=> D-Ribulose 5-phosphate. 6-Phospho-D-gluconate + NAD+ <=> D-Ribulose 5-phosphate + CO2 + NADH + H+ (R10221, EC 1.1.1.343). Catalysed by 6-phosphogluconate dehydrogenase: 135688116.
  beta-D-Glucose 6-phosphate <=> D-Glucono-1,5-lactone 6-phosphate. beta-D-Glucose 6-phosphate + NAD+ <=> D-Glucono-1,5-lactone 6-phosphate + NADH + H+ (R10907, EC 1.1.1.363). Catalysed by glucose-6-phosphate 1-dehydrogenase: 135692798.
  alpha-D-Glucose 6-phosphate <=> beta-D-Fructose 6-phosphate (R02740, EC 5.3.1.9). Catalysed by glucose-6-phosphate isomerase: 135691129.
  alpha-D-Glucose 6-phosphate <=> D-Fructose 6-phosphate (R13199, EC 5.3.1.9). Catalysed by glucose-6-phosphate isomerase: 135691129.
  D-Glucose 1-phosphate <=> D-Glucose 6-phosphate (R08639, EC 5.4.2.2). Catalysed by phosphoglucomutase: 135695086.
  D-Glucose 6-phosphate <=> D-Glucose. ATP + D-Glucose <=> ADP + D-Glucose 6-phosphate (R00299, EC 2.7.1.1). Catalysed by hexokinase: 135695943.
  D-Glucono-1,5-lactone <=> D-Gluconic acid. D-Glucono-1,5-lactone + H2O <=> D-Gluconic acid (R01519, EC 3.1.1.17). Catalysed by gluconolactonase: 135681144, 135681145.
  D-Gluconic acid <=> 6-Phospho-D-gluconate. ATP + D-Gluconic acid <=> ADP + 6-Phospho-D-gluconate (R01737, EC 2.7.1.12). Catalysed by gluconokinase: 135687165.
  D-Glucose 6-phosphate <=> D-Glucose. D-Glucose 6-phosphate + H2O <=> D-Glucose + Orthophosphate (R00303, EC 3.1.3.9). Catalysed by glucose-6-phosphatase: 135690738.
  D-Glucose 6-phosphate <=> D-Fructose 6-phosphate (R00771, EC 5.3.1.9). Catalysed by glucose-6-phosphate isomerase: 135691129.
  D-Glucose 6-phosphate <=> 1D-myo-Inositol 3-phosphate (R07324, EC 5.5.1.4). Catalysed by myo-inositol-1-phosphate synthase: 135691215.
  1D-myo-Inositol 3-phosphate <=> myo-Inositol. 1D-myo-Inositol 3-phosphate + H2O <=> myo-Inositol + Orthophosphate (R01187, EC 3.1.3.25). Catalysed by myo-inositol-1(or 4)-monophosphatase: 135691312.
  myo-Inositol <=> 2,4,6/3,5-Pentahydroxycyclohexanone. myo-Inositol + NAD+ <=> 2,4,6/3,5-Pentahydroxycyclohexanone + NADH + H+ (R01183, EC 1.1.1.18). Catalysed by myo-inositol 2-dehydrogenase / D-chiro-inositol 1-dehydrogenase: 135688546.
  Starch <=> D-Glucose 1-phosphate. Starch + Orthophosphate <=> Amylose + D-Glucose 1-phosphate (R02111, EC 2.4.1.1). Catalysed by glycogen phosphorylase: 135686844; glycogen debranching enzyme: 135695181.
  alpha,alpha-Trehalose <=> D-Glucose. alpha,alpha-Trehalose + H2O <=> 2 D-Glucose (R00010, EC 3.2.1.28). Catalysed by alpha,alpha-trehalase: 135686342.
  Succinate <=> Succinyl-CoA. GTP + Succinate + CoA <=> GDP + Orthophosphate + Succinyl-CoA (R00432, EC 6.2.1.4). Catalysed by succinyl-CoA synthetase alpha subunit: 135696290; succinyl-CoA synthetase beta subunit: 135684407, 135692496.
  Succinate <=> Succinyl-CoA. ITP + Succinate + CoA <=> IDP + Orthophosphate + Succinyl-CoA (R00727, EC 6.2.1.4). Catalysed by succinyl-CoA synthetase alpha subunit: 135696290; succinyl-CoA synthetase beta subunit: 135684407, 135692496.
  Succinate <=> Fumarate. Quinone + Succinate <=> Hydroquinone + Fumarate (R02164, EC 1.3.5.1). Catalysed by succinate dehydrogenase (ubiquinone) flavoprotein subunit: 135689515; succinate dehydrogenase (ubiquinone) iron-sulfur subunit: 135688279; succinate dehydrogenase (ubiquinone) cytochrome b560 subunit: 135684288; succinate dehydrogenase (ubiquinone) membrane anchor subunit: 135684785.
  L-Threonine <=> 2-Oxobutanoate. L-Threonine <=> 2-Oxobutanoate + Ammonia (R00996, EC 4.3.1.19). Catalysed by threonine dehydratase: 135691781; L-serine/L-threonine ammonia-lyase: 135683120.
  Fe-coproporphyrin III <=> Coproporphyrin III. Fe-coproporphyrin III + 2 H+ <=> Coproporphyrin III + Fe2+ (R11329, EC 4.99.1.9). Catalysed by protoporphyrin/coproporphyrin ferrochelatase: 135690227.
  Aminofructose 6-phosphate <=> Iminoerythrose 4-phosphate. Aminofructose 6-phosphate + D-Ribose 5-phosphate <=> Iminoerythrose 4-phosphate + Sedoheptulose 7-phosphate (R06590, EC 2.2.1.1). Catalysed by transketolase: 135692664.
  AMP <=> ADP. ADP + H2O <=> AMP + Orthophosphate (R00122, EC 3.6.1.5). Catalysed by apyrase: 135693085, 135696300.
  AMP <=> ADP. ATP + AMP <=> 2 ADP (R00127, EC 2.7.4.3). Catalysed by adenylate kinase: 135683862, 135689973, 135694017; adenylate kinase: 135687615; adenylate/nucleoside-diphosphate kinase: 135685071.
  AMP <=> IMP. AMP + H2O <=> IMP + Ammonia (R00181, EC 3.5.4.6). Catalysed by AMP deaminase: 135684252, 135684254.
  IMP <=> 1-(5'-Phosphoribosyl)-5-formamido-4-imidazolecarboxamide. IMP + H2O <=> 1-(5'-Phosphoribosyl)-5-formamido-4-imidazolecarboxamide (R01127, EC 3.5.4.10). Catalysed by phosphoribosylaminoimidazolecarboxamide formyltransferase / IMP cyclohydrolase: 135682294.
  IMP <=> Xanthosine 5'-phosphate. IMP + NAD+ + H2O <=> Xanthosine 5'-phosphate + NADH + H+ (R01130, EC 1.1.1.205). Catalysed by IMP dehydrogenase: 135686098.
  Xanthosine 5'-phosphate <=> Xanthine. Xanthosine 5'-phosphate + Diphosphate <=> Xanthine + 5-Phospho-alpha-D-ribose 1-diphosphate (R02142, EC 2.4.2.8). Catalysed by hypoxanthine phosphoribosyltransferase: 135682041.
  Xanthosine 5'-phosphate <=> Xanthosine. Xanthosine 5'-phosphate + H2O <=> Xanthosine + Orthophosphate (R02719, EC 3.1.3.5). Catalysed by 5'-nucleotidase: 135684557, 135690653; 5'-nucleotidase: 135684597, 135685102, 135691383, 135691385.
  Xanthosine <=> Xanthine. Xanthosine + Orthophosphate <=> Xanthine + alpha-D-Ribose 1-phosphate (R02297, EC 2.4.2.1). Catalysed by purine-nucleoside phosphorylase: 135690561.
  AMP <=> ADP. Nucleoside triphosphate + AMP <=> NDP + ADP (R00333, EC 2.7.4.10). Catalysed by nucleoside-triphosphate--adenylate kinase: 135694762.
  L-Asparagine <=> L-Aspartate. L-Asparagine + H2O <=> L-Aspartate + Ammonia (R00485, EC 3.5.1.1). Catalysed by L-asparaginase / beta-aspartyl-peptidase: 135685668, 135685669.
  Sulfate <=> Adenylyl sulfate. ATP + Sulfate <=> Diphosphate + Adenylyl sulfate (R00529, EC 2.7.7.4). Catalysed by 3'-phosphoadenosine 5'-phosphosulfate synthase: 135696608.
  L-Asparagine <=> L-Aspartate. ATP + L-Aspartate + L-Glutamine + H2O <=> AMP + Diphosphate + L-Asparagine + L-Glutamate (R00578, EC 6.3.5.4). Catalysed by asparagine synthase (glutamine-hydrolysing): 135682472.
  N-Acetylornithine <=> L-Ornithine. N-Acetylornithine + H2O <=> Acetate + L-Ornithine (R00669, EC 3.5.1.14). Catalysed by aminoacylase: 135686400.
  Ethanol <=> Acetaldehyde. Ethanol + NADP+ <=> Acetaldehyde + NADPH + H+ (R00746, EC 1.1.1.2). Catalysed by alcohol dehydrogenase (NADP+): 135694760.
  Ethanol <=> Acetaldehyde. Ethanol + NAD+ <=> Acetaldehyde + NADH + H+ (R00754, EC 1.1.1.1). Catalysed by S-(hydroxymethyl)glutathione dehydrogenase / alcohol dehydrogenase: 135689995.
  5-Phosphoribosylamine <=> 5-Phospho-alpha-D-ribose 1-diphosphate. 5-Phosphoribosylamine + Diphosphate + L-Glutamate <=> L-Glutamine + 5-Phospho-alpha-D-ribose 1-diphosphate + H2O (R01072, EC 2.4.2.14). Catalysed by amidophosphoribosyltransferase: 135686372.
  L-Leucine <=> 4-Methyl-2-oxopentanoate. L-Leucine + 2-Oxoglutarate <=> 4-Methyl-2-oxopentanoate + L-Glutamate (R01090, EC 2.6.1.42). Catalysed by branched-chain amino acid aminotransferase: 135695365, 135695416.
  Butanoyl-CoA <=> Crotonoyl-CoA. Butanoyl-CoA + FAD <=> FADH2 + Crotonoyl-CoA (R01175, EC 1.3.3.6, 1.3.8.1, 1.3.8.7). Catalysed by acyl-CoA oxidase: 135683251, 135683540, 135683541; butyryl-CoA dehydrogenase: 135683819; acyl-CoA dehydrogenase: 135693220; short-chain 2-methylacyl-CoA dehydrogenase: 135683914.
  alpha-D-Glucose <=> beta-D-Glucose (R01602, EC 5.1.3.3). Catalysed by aldose 1-epimerase: 135688707.
  beta-D-Glucose <=> beta-D-Glucose 6-phosphate. ATP + beta-D-Glucose <=> ADP + beta-D-Glucose 6-phosphate (R01600, EC 2.7.1.1). Catalysed by hexokinase: 135695943.
  beta-D-Glucose <=> beta-D-Glucose 6-phosphate. beta-D-Glucose + ADP <=> beta-D-Glucose 6-phosphate + AMP (R09086, EC 2.7.1.147). Catalysed by ADP-dependent glucokinase: 135690267, 135693827, 135695266.
  alpha-D-Glucose <=> alpha-D-Glucose 6-phosphate. ATP + alpha-D-Glucose <=> ADP + alpha-D-Glucose 6-phosphate (R01786, EC 2.7.1.1). Catalysed by hexokinase: 135695943.
  (S)-3-Hydroxybutanoyl-CoA <=> Acetoacetyl-CoA. (S)-3-Hydroxybutanoyl-CoA + NAD+ <=> Acetoacetyl-CoA + NADH + H+ (R01975, EC 1.1.1.35). Catalysed by 3-hydroxyacyl-CoA dehydrogenase: 135693799, 135693800.
  2-Hexaprenyl-3-methyl-5-hydroxy-6-methoxy-1,4-benzoquinone <=> Ubiquinone-6. 2-Hexaprenyl-3-methyl-5-hydroxy-6-methoxy-1,4-benzoquinone + S-Adenosyl-L-methionine <=> Ubiquinone-6 + S-Adenosyl-L-homocysteine (R02175, EC 2.1.1.64). Catalysed by polyprenyldihydroxybenzoate methyltransferase / 3-demethylubiquinol 3-O-methyltransferase: 135685174.
  Bilirubin <=> Bilirubin beta-diglucuronide. 2 UDP-glucuronate + Bilirubin <=> 2 UDP + Bilirubin beta-diglucuronide (R02389, EC 2.4.1.17). Catalysed by glucuronosyltransferase: 135686780, 135687252, 135689825, 135689826, 135689827, 135689828, 135689829, 135689887.
  Bilirubin beta-diglucuronide <=> D-Urobilinogen. Bilirubin beta-diglucuronide + 2 H2O + 3 Reduced acceptor <=> D-Urobilinogen + 2 D-Glucuronate + 3 Acceptor (R04979, EC 3.2.1.31). Catalysed by beta-glucuronidase: 135683179.
  Long-chain acyl-CoA <=> Long-chain fatty acid. Long-chain acyl-CoA + H2O <=> Long-chain fatty acid + CoA (R09450, EC 3.1.2.2). Catalysed by acyl-coenzyme A thioesterase THEM4: 135687194; acyl-coenzyme A thioesterase 7: 135688616.
  Long-chain acyl-CoA <=> Long-chain alcohol. Long-chain acyl-CoA + 2 NADPH + 2 H+ <=> Long-chain alcohol + 2 NADP+ + CoA (R10104, EC 1.2.1.84). Catalysed by alcohol-forming fatty acyl-CoA reductase: 135695731.
  (S)-3-Hydroxybutanoyl-CoA <=> Crotonoyl-CoA. (S)-3-Hydroxybutanoyl-CoA <=> Crotonoyl-CoA + H2O (R03026, EC 4.2.1.17). Catalysed by enoyl-CoA hydratase: 135691636; enoyl-CoA hydratase / long-chain 3-hydroxyacyl-CoA dehydrogenase: 135688755.
  (S)-2-Methylbutanoyl-CoA <=> 2-Methylbut-2-enoyl-CoA. (S)-2-Methylbutanoyl-CoA + Acceptor <=> 2-Methylbut-2-enoyl-CoA + Reduced acceptor (R03172, EC 1.3.8.1, 1.3.8.5, 1.3.8.7). Catalysed by butyryl-CoA dehydrogenase: 135683819; acyl-CoA dehydrogenase: 135693220; short-chain 2-methylacyl-CoA dehydrogenase: 135683914.
  Links (S)-2-Methylbutanoyl-CoA and CoA. (S)-2-Methylbutanoyl-CoA + Enzyme N6-(dihydrolipoyl)lysine <=> CoA + [Dihydrolipoyllysine-residue (2-methylpropanoyl)transferase] S-(2-methylbutanoyl)dihydrolipoyllysine (R03174, EC 2.3.1.168). Catalysed by 2-oxoisovalerate dehydrogenase E2 component (dihydrolipoyl transacylase): 135694454.
  5-Phosphoribosylamine <=> 5'-Phosphoribosylglycinamide. ATP + 5-Phosphoribosylamine + Glycine <=> ADP + Orthophosphate + 5'-Phosphoribosylglycinamide (R04144, EC 6.3.4.13). Catalysed by phosphoribosylamine--glycine ligase / phosphoribosylglycinamide formyltransferase / phosphoribosylformylglycinamidine cyclo-ligase: 135685132.
  5'-Phosphoribosylglycinamide <=> 5'-Phosphoribosyl-N-formylglycinamide. 10-Formyltetrahydrofolate + 5'-Phosphoribosylglycinamide <=> Tetrahydrofolate + 5'-Phosphoribosyl-N-formylglycinamide (R04325, EC 2.1.2.2). Catalysed by phosphoribosylamine--glycine ligase / phosphoribosylglycinamide formyltransferase / phosphoribosylformylglycinamidine cyclo-ligase: 135685132.
  5'-Phosphoribosyl-N-formylglycinamide <=> 2-(Formamido)-N1-(5'-phosphoribosyl)acetamidine. ATP + 5'-Phosphoribosyl-N-formylglycinamide + L-Glutamine + H2O <=> ADP + Orthophosphate + 2-(Formamido)-N1-(5'-phosphoribosyl)acetamidine + L-Glutamate (R04463, EC 6.3.5.3). Catalysed by phosphoribosylformylglycinamidine synthase: 135686801.
  2-(Formamido)-N1-(5'-phosphoribosyl)acetamidine <=> Aminoimidazole ribotide. ATP + 2-(Formamido)-N1-(5'-phosphoribosyl)acetamidine <=> ADP + Orthophosphate + Aminoimidazole ribotide (R04208, EC 6.3.3.1). Catalysed by phosphoribosylamine--glycine ligase / phosphoribosylglycinamide formyltransferase / phosphoribosylformylglycinamidine cyclo-ligase: 135685132.
  1-(5-Phospho-D-ribosyl)-5-amino-4-imidazolecarboxylate <=> Aminoimidazole ribotide. 1-(5-Phospho-D-ribosyl)-5-amino-4-imidazolecarboxylate <=> Aminoimidazole ribotide + CO2 (R04209, EC 4.1.1.21). Catalysed by phosphoribosylaminoimidazole carboxylase / phosphoribosylaminoimidazole-succinocarboxamide synthase: 135686374.
  1-(5-Phospho-D-ribosyl)-5-amino-4-imidazolecarboxylate <=> 1-(5'-Phosphoribosyl)-5-amino-4-(N-succinocarboxamide)-imidazole. ATP + 1-(5-Phospho-D-ribosyl)-5-amino-4-imidazolecarboxylate + L-Aspartate <=> ADP + Orthophosphate + 1-(5'-Phosphoribosyl)-5-amino-4-(N-succinocarboxamide)-imidazole (R04591, EC 6.3.2.6). Catalysed by phosphoribosylaminoimidazole carboxylase / phosphoribosylaminoimidazole-succinocarboxamide synthase: 135686374.
  1-(5'-Phosphoribosyl)-5-amino-4-(N-succinocarboxamide)-imidazole <=> 1-(5'-Phosphoribosyl)-5-amino-4-imidazolecarboxamide. 1-(5'-Phosphoribosyl)-5-amino-4-(N-succinocarboxamide)-imidazole <=> Fumarate + 1-(5'-Phosphoribosyl)-5-amino-4-imidazolecarboxamide (R04559, EC 4.3.2.2). Catalysed by adenylosuccinate lyase: 135691823.
  1-(5'-Phosphoribosyl)-5-amino-4-imidazolecarboxamide <=> 1-(5'-Phosphoribosyl)-5-formamido-4-imidazolecarboxamide. 10-Formyltetrahydrofolate + 1-(5'-Phosphoribosyl)-5-amino-4-imidazolecarboxamide <=> Tetrahydrofolate + 1-(5'-Phosphoribosyl)-5-formamido-4-imidazolecarboxamide (R04560, EC 2.1.2.3). Catalysed by phosphoribosylaminoimidazolecarboxamide formyltransferase / IMP cyclohydrolase: 135682294.
  (2S,3S)-3-Hydroxy-2-methylbutanoyl-CoA <=> 2-Methylacetoacetyl-CoA. (2S,3S)-3-Hydroxy-2-methylbutanoyl-CoA + NAD+ <=> 2-Methylacetoacetyl-CoA + NADH + H+ (R04203, EC 1.1.1.178, 1.1.1.35). Catalysed by 3-hydroxyacyl-CoA dehydrogenase: 135693799, 135693800; 3-hydroxyacyl-CoA dehydrogenase / 3-hydroxy-2-methylbutyryl-CoA dehydrogenase: 135686412.
  (2S,3S)-3-Hydroxy-2-methylbutanoyl-CoA <=> 2-Methylbut-2-enoyl-CoA. (2S,3S)-3-Hydroxy-2-methylbutanoyl-CoA <=> 2-Methylbut-2-enoyl-CoA + H2O (R04204, EC 4.2.1.17). Catalysed by enoyl-CoA hydratase: 135691636; enoyl-CoA hydratase / long-chain 3-hydroxyacyl-CoA dehydrogenase: 135688755.
  1,7-Dimethylxanthine <=> 1,7-Dimethyluric acid. 1,7-Dimethylxanthine + Oxygen + H2O <=> 1,7-Dimethyluric acid + Hydrogen peroxide (R07977, EC 1.17.3.2). Catalysed by xanthine dehydrogenase/oxidase: 135683134, 135683135, 135683136, 135683879, 135692714, 135692715, 135696201.
  alpha-D-Glucose <=> alpha-D-Glucose 6-phosphate. alpha-D-Glucose + ADP <=> alpha-D-Glucose 6-phosphate + AMP (R09085, EC 2.7.1.147). Catalysed by ADP-dependent glucokinase: 135690267, 135693827, 135695266.
  Very-long-chain (3R)-3-hydroxyacyl-CoA <=> Very-long-chain 3-oxoacyl-CoA. Very-long-chain (3R)-3-hydroxyacyl-CoA + NADP+ <=> Very-long-chain 3-oxoacyl-CoA + NADPH + H+ (R10826, EC 1.1.1.330). Catalysed by 17beta-estradiol 17-dehydrogenase / very-long-chain 3-oxoacyl-CoA reductase: 135680928.
  Very-long-chain (3R)-3-hydroxyacyl-CoA <=> Very-long-chain trans-2,3-dehydroacyl-CoA. Very-long-chain (3R)-3-hydroxyacyl-CoA <=> Very-long-chain trans-2,3-dehydroacyl-CoA + H2O (R10827, EC 4.2.1.134). Catalysed by very-long-chain (3R)-3-hydroxyacyl-CoA dehydratase: 135687159, 135688250.
  Very-long-chain trans-2,3-dehydroacyl-CoA <=> Very-long-chain acyl-CoA. Very-long-chain acyl-CoA + NADP+ <=> Very-long-chain trans-2,3-dehydroacyl-CoA + NADPH + H+ (R10828, EC 1.3.1.93). Catalysed by very-long-chain enoyl-CoA reductase: 135695154.
  UDP-glucose <=> D-Glucose 1-phosphate. UDP-glucose + H2O <=> UMP + D-Glucose 1-phosphate (R00287, EC 3.6.1.9). Catalysed by ectonucleotide pyrophosphatase/phosphodiesterase family member 1/3: 135687033.
  UDP-glucose <=> D-Glucose 1-phosphate. UTP + D-Glucose 1-phosphate <=> Diphosphate + UDP-glucose (R00289, EC 2.7.7.9). Catalysed by UTP--glucose-1-phosphate uridylyltransferase: 135689138.
  UDP-glucose <=> Amylose. UDP-glucose + Amylose <=> UDP + Amylose (R00292, EC 2.4.1.11). Catalysed by glycogen synthase: 135690201; glycogenin: 135684158, 135684162, 135688558.
  D-Fructose <=> D-Fructose 6-phosphate. ATP + D-Fructose <=> ADP + D-Fructose 6-phosphate (R00760, EC 2.7.1.1). Catalysed by hexokinase: 135695943.
  Sucrose <=> D-Fructose. Sucrose + H2O <=> D-Fructose + D-Glucose (R00801, EC 3.2.1.20). Catalysed by alpha-glucosidase: 135691544, 135696330; lysosomal alpha-glucosidase: 135689641.
  (S)-3-Methyl-2-oxopentanoic acid + Enzyme N6-(lipoyl)lysine <=> [Dihydrolipoyllysine-residue (2-methylpropanoyl)transferase] S-(2-methylbutanoyl)dihydrolipoyllysine + CO2 (R04225, EC 1.2.4.4). Catalysed by 2-oxoisovalerate dehydrogenase E1 component subunit alpha: 135693612; 2-oxoisovalerate dehydrogenase E1 component subunit beta: 135685146.
  Enzyme N6-(dihydrolipoyl)lysine + NAD+ <=> Enzyme N6-(lipoyl)lysine + NADH + H+ (R07618, EC 1.8.1.4). Catalysed by dihydrolipoyl dehydrogenase: 135686661.

Other genes on the map
  135688789: inositol monophosphatase 3-like [K15759; EC 3.1.3.7]
  135692740: uncharacterized protein LOC135692740 [K20247; EC 4.4.1.36]
  135694783: uncharacterized protein LOC135694783 [K22314; EC 3.4.19.16]
  135694829: uncharacterized protein LOC135694829 [K22314; EC 3.4.19.16]
  135695003: uncharacterized protein LOC135695003 [K22314; EC 3.4.19.16]

Modules complete in this genome
  Heme biosynthesis, animals and fungi, glycine => heme (M00868)
